AGORA2 Bacteroides vulgatus ERR2230091: Purine synthesis
Organism: Bacteroides vulgatus ERR2230091
12 reactions and 12 genes.

1. adenylsuccinate lyase, EC 4.3.2.2
   N6-(1,2-Dicarboxyethyl)-AMP <-> AMP + Fumarate  (cytosol)
   Genes: ERR2230091.contigs.RAST.CDS.2147

2. adenylosuccinate lyase, EC 4.3.2.2
   (S)-2-[5-Amino-1-(5-phospho-D-ribosyl)imidazole-4-carboxamido]succinate <-> 5-Amino-1-(5-Phospho-D-ribosyl)imidazole-4-carboxamide + Fumarate  (cytosol)
   Genes: ERR2230091.contigs.RAST.CDS.2147

3. Phosphoribosylaminoimidazolecarboxamide Formyltransferase, EC 2.1.2.3
   10-Formyltetrahydrofolate + 5-Amino-1-(5-Phospho-D-ribosyl)imidazole-4-carboxamide <-> 5-Formamido-1-(5-phospho-D-ribosyl)imidazole-4-carboxamide + 5,6,7,8-Tetrahydrofolate  (cytosol)
   Genes: (ERR2230091.contigs.RAST.CDS.2079 or ERR2230091.contigs.RAST.CDS.4458) and (ERR2230091.contigs.RAST.CDS.2079 or ERR2230091.contigs.RAST.CDS.4458)

4. IMP Cyclohydrolase, EC 2.1.2.3, 3.5.4.10
   H2O + IMP <-> 5-Formamido-1-(5-phospho-D-ribosyl)imidazole-4-carboxamide  (cytosol)
   Genes: (ERR2230091.contigs.RAST.CDS.2079 or ERR2230091.contigs.RAST.CDS.4458) and (ERR2230091.contigs.RAST.CDS.4458 or ERR2230091.contigs.RAST.CDS.2079)

5. Glutamine Phosphoribosyldiphosphate Amidotransferase, EC 2.4.2.14
   L-glutamine + H2O + 5-Phospho-alpha-D-ribose 1-diphosphate -> L-glutamate + Diphosphate + 5-Phospho-beta-D-ribosylamine  (cytosol)
   Genes: ERR2230091.contigs.RAST.CDS.485 or ERR2230091.contigs.RAST.CDS.1384

6. phosphoribosylglycinamide synthetase, EC 6.3.4.13
   ATP + Glycine + 5-Phospho-beta-D-ribosylamine -> ADP + N1-(5-Phospho-D-ribosyl)glycinamide + H+ + phosphate  (cytosol)
   Genes: ERR2230091.contigs.RAST.CDS.3687

7. phosphoribosylglycinamide formyltransferase, irreversible, EC 2.1.2.2
   10-Formyltetrahydrofolate + N1-(5-Phospho-D-ribosyl)glycinamide -> N2-Formyl-N1-(5-phospho-D-ribosyl)glycinamide + H+ + 5,6,7,8-Tetrahydrofolate  (cytosol)
   Genes: ERR2230091.contigs.RAST.CDS.3634

8. Phosphoribosylformylglycinamidine Synthase, EC 6.3.5.3
   ATP + N2-Formyl-N1-(5-phospho-D-ribosyl)glycinamide + L-glutamine + H2O -> ADP + 2-(Formamido)-N1-(5-phospho-D-ribosyl)acetamidine + L-glutamate + H+ + phosphate  (cytosol)
   Genes: ERR2230091.contigs.RAST.CDS.2502 and unknown gene and ERR2230091.contigs.RAST.CDS.2502

9. phosphoribosylaminoimidazole synthase, EC 6.3.3.1
   ATP + 2-(Formamido)-N1-(5-phospho-D-ribosyl)acetamidine -> ADP + 5-amino-1-(5-phospho-D-ribosyl)imidazole + 2 H+ + phosphate  (cytosol)
   Genes: ERR2230091.contigs.RAST.CDS.2489

10. Phosphoribosylaminoimidazole carboxylase, EC 4.1.1.21
   5-amino-1-(5-phospho-D-ribosyl)imidazole + ATP + Bicarbonate -> 5-amino-1-(5-phospho-D-ribosyl)imidazole-4-carboxylate + ADP + H+ + phosphate  (cytosol)
   Genes: unknown gene and ERR2230091.contigs.RAST.CDS.1577

11. phosphoribosylaminoimidazolesuccinocarboxamide synthase, EC 6.3.2.6
   5-amino-1-(5-phospho-D-ribosyl)imidazole-4-carboxylate + L-aspartate + ATP -> (S)-2-[5-Amino-1-(5-phospho-D-ribosyl)imidazole-4-carboxamido]succinate + ADP + H+ + phosphate  (cytosol)
   Genes: ERR2230091.contigs.RAST.CDS.882

12. GAR transformylase-T, EC 2.1.2.-
   ATP + Formate + N1-(5-Phospho-D-ribosyl)glycinamide -> ADP + N2-Formyl-N1-(5-phospho-D-ribosyl)glycinamide + H+ + phosphate  (cytosol)
   Genes: ERR2230091.contigs.RAST.CDS.2944